Cardiolipin Biosynthesis CL(11:0/12:0/19:0/i-21:0) (PW184866)

Organism: Homo sapiens
Category: Metabolic

Description:
Cardiolipin (CL) is an important component of the inner mitochondrial membrane where it constitutes about 20% of the total lipid composition. It is essential for the optimal function of numerous enzymes that are involved in mitochondrial energy metabolism (Wikipedia). Cardiolipin biosynthesis occurs mainly in the mitochondria, but there also exists an alternative synthesis route for CDP-diacylglycerol that takes place in the endoplasmic reticulum. This second route may supplement this pathway. All membrane-localized enzymes are coloured dark green in the image. First, dihydroxyacetone phosphate (or glycerone phosphate) from glycolysis is used by the cytosolic enzyme glycerol-3-phosphate dehydrogenase [NAD(+)] to synthesize sn-glycerol 3-phosphate. Second, the mitochondrial outer membrane enzyme glycerol-3-phosphate acyltransferase esterifies an acyl-group to the sn-1 position of sn-glycerol 3-phosphate to form 1-acyl-sn-glycerol 3-phosphate (lysophosphatidic acid or LPA). Third, the enzyme 1-acyl-sn-glycerol-3-phosphate acyltransferase converts LPA into phosphatidic acid (PA or 1,2-diacyl-sn-glycerol 3-phosphate) by esterifying an acyl-group to the sn-2 position of the glycerol backbone. PA is then transferred to the inner mitochondrial membrane to continue cardiolipin synthesis. Fourth, magnesium-dependent phosphatidate cytidylyltransferase catalyzes the conversion of PA into CDP-diacylglycerol. Fifth, CDP-diacylglycerol--glycerol-3-phosphate 3-phosphatidyltransferase synthesizes phosphatidylglycerophosphate (PGP). Sixth, phosphatidylglycerophosphatase and protein-tyrosine phosphatase dephosphorylates PGP to form phosphatidylglycerol (PG). Last, cardiolipin synthase catalyzes the synthesis of cardiolipin by transferring a phosphatidyl group from a second CDP-diacylglycerol to PG. It requires a divalent metal cation cofactor.

References:
PMID 16678169, PMID 21173190, PMID 22409430, PMID 18238778, PMID 16460752